One subsystem of Model Exported from COBRA Toolbox (lzh0321/dMORP-different-pH), a genome-scale metabolic model of an organism or community that the file does not name: 1529 reactions and 554 genes (part 5 of 11).

reaction | equation | compartment | EC | gene rule | PMID
3-HYDROXYBUTYRYL-COA-DEHYDROGENASE-RXN | Acetoacetyl-CoA [cytoplasm] + H+ [cytoplasm] + NADPH [cytoplasm] + 0.729549 prot-A0A8B4BV79 [unknownCompartment3] -> (S)-3-Hydroxybutanoyl-CoA [cytoplasm] + NADP [cytoplasm] | several | - | SAMN02745208_01977 | -
(S)-3-Hydroxybutanoyl-CoA:NADP+ oxidoreductase (reversible) | Acetoacetyl-CoA [cytoplasm] + H+ [cytoplasm] + NADPH [cytoplasm] + 0.142493 prot-A0A8B4BW45 [unknownCompartment3] -> 3-Hydroxybutanoyl-CoA [cytoplasm] + NADP [cytoplasm] | several | - | SAMN02745208_02428 | -
(S)-3-Hydroxybutanoyl-CoA:NADP+ oxidoreductase | 3-Hydroxybutanoyl-CoA [cytoplasm] + NADP [cytoplasm] + 0.320645 prot-A0A8B4BW45 [unknownCompartment3] -> Acetoacetyl-CoA [cytoplasm] + H+ [cytoplasm] + NADPH [cytoplasm] | several | - | SAMN02745208_02428 | -
Acetyl-CoA:L-2,3,4,5-tetrahydrodipicolinate N2-acetyltransferase | Acetyl-CoA [cytoplasm] + H2O [cytoplasm] + tetrahydrodipicolinate [cytoplasm] + 0.0225487 prot-A0A8B4BRE0 [unknownCompartment3] -> CoA [cytoplasm] + L-2-Acetamido-6-oxopimelate [cytoplasm] | several | - | SAMN02745208_00434 | -
Acetyl-CoA:L-2,3,4,5-tetrahydrodipicolinate N2-acetyltransferase (reversible) | CoA [cytoplasm] + L-2-Acetamido-6-oxopimelate [cytoplasm] + 0.0172202 prot-A0A8B4BRE0 [unknownCompartment3] -> Acetyl-CoA [cytoplasm] + H2O [cytoplasm] + tetrahydrodipicolinate [cytoplasm] | several | - | SAMN02745208_00434 | -
maltose O-acetyltransferase | Acetyl-CoA [cytoplasm] + Maltose [cytoplasm] + 3.76819 prot-A0A8B4BV00 [unknownCompartment3] -> Acetyl-maltose [cytoplasm] + CoA [cytoplasm] | several | - | SAMN02745208_01954 | -
homoserine O-acetyltransferase | Acetyl-CoA [cytoplasm] + L-Homoserine [cytoplasm] + 0.0802983 prot-A0A8B4BVW6 [unknownCompartment3] -> CoA [cytoplasm] + O-Acetyl-L-homoserine [cytoplasm] | several | - | SAMN02745208_01499 | -
homoserine O-acetyltransferase (reversible) | CoA [cytoplasm] + O-Acetyl-L-homoserine [cytoplasm] + 0.316013 prot-A0A8B4BVW6 [unknownCompartment3] -> Acetyl-CoA [cytoplasm] + L-Homoserine [cytoplasm] | several | - | SAMN02745208_01499 | -
carboxybiotin-carboxyl-carrier-protein:acetyl-CoA carboxytransferase | Acetyl-CoA [cytoplasm] + Carboxybiotin-carboxyl-carrier-protein [cytoplasm] + H+ [cytoplasm] + 0.238924 prot-A0A8B4BQA5 [unknownCompartment3] + 0.213325 prot-A0A8B4BT01 [unknownCompartment3] -> Biotin-carboxyl-carrier-protein [cytoplasm] + Malonyl-CoA [cytoplasm] | several | - | SAMN02745208_00149 and SAMN02745208_00150 | -
biotin carboxylase | ATP [cytoplasm] + Biotin-carboxyl-carrier-protein [cytoplasm] + H2CO3 [cytoplasm] + 11.1714 prot-A0A8B4BWZ9 [unknownCompartment3] -> ADP [cytoplasm] + Carboxybiotin-carboxyl-carrier-protein [cytoplasm] + H+ [cytoplasm] + Phosphate [cytoplasm] | several | - | SAMN02745208_01529 | -
3-methylcrotonyl-CoA:acetyl-CoA C-acyltransferase (reversible) | 3-Methylcrotonyl-CoA [cytoplasm] + Acetyl-CoA [cytoplasm] + 8.09722 prot-A0A8B4BX50 [unknownCompartment3] -> 5-Methyl-3-oxo-4-hexenoyl-CoA [cytoplasm] + CoA [cytoplasm] | several | - | SAMN02745208_01581 | -
3-hydroxy-5-methylhex-4-enoyl-CoA:NAD+ oxidoreductase (reversible) | 5-Methyl-3-oxo-4-hexenoyl-CoA [cytoplasm] + H+ [cytoplasm] + NADH [cytoplasm] + 0.0173377 prot-A0A8B4BW45 [unknownCompartment3] -> 3-Hydroxy-5-methylhex-4-enoyl-CoA [cytoplasm] + NAD [cytoplasm] | several | - | SAMN02745208_02428 | -
3-hydroxy-5-methylhex-4-enoyl-CoA:NAD+ oxidoreductase | 3-Hydroxy-5-methylhex-4-enoyl-CoA [cytoplasm] + NAD [cytoplasm] + 0.000194335 prot-A0A8B4BW45 [unknownCompartment3] -> 5-Methyl-3-oxo-4-hexenoyl-CoA [cytoplasm] + H+ [cytoplasm] + NADH [cytoplasm] | several | - | SAMN02745208_02428 | -
3-hydroxy-5-methylhex-4-enoyl-CoA:NAD+ oxidoreductase (reversible) | 5-Methyl-3-oxo-4-hexenoyl-CoA [cytoplasm] + H+ [cytoplasm] + NADH [cytoplasm] + 0.0475272 prot-A0A8B4BV79 [unknownCompartment3] -> 3-Hydroxy-5-methylhex-4-enoyl-CoA [cytoplasm] + NAD [cytoplasm] | several | - | SAMN02745208_01977 | -
3-hydroxy-5-methylhex-4-enoyl-CoA:NAD+ oxidoreductase | 3-Hydroxy-5-methylhex-4-enoyl-CoA [cytoplasm] + NAD [cytoplasm] + 0.000532723 prot-A0A8B4BV79 [unknownCompartment3] -> 5-Methyl-3-oxo-4-hexenoyl-CoA [cytoplasm] + H+ [cytoplasm] + NADH [cytoplasm] | several | - | SAMN02745208_01977 | -
3-methylcrotonyl-CoA:acetyl-CoA C-acyltransferase | 5-Methyl-3-oxo-4-hexenoyl-CoA [cytoplasm] + CoA [cytoplasm] + 0.765953 prot-A0A8B4BX50 [unknownCompartment3] -> 3-Methylcrotonyl-CoA [cytoplasm] + Acetyl-CoA [cytoplasm] | several | - | SAMN02745208_01581 | -
3-Methylbutanoyl-CoA:(acceptor) 2,3-oxidoreductase | 3-Methylcrotonyl-CoA [cytoplasm] + FADH2 [cytoplasm] + 0.46115 prot-A0A8B4BSC7 [unknownCompartment3] -> FAD [cytoplasm] + Isovaleryl-CoA [cytoplasm] | several | - | SAMN02745208_00950 | -
3-hydroxyisovaleryl-CoA hydro-lyase | 3-Methylcrotonyl-CoA [cytoplasm] + ATP [cytoplasm] + H2CO3 [cytoplasm] + 0.00242471 prot-A0A8B4BWZ9 [unknownCompartment3] -> 3-Methylglutaconyl-CoA [cytoplasm] + ADP [cytoplasm] + Phosphate [cytoplasm] | several | - | SAMN02745208_01529 | -
(S)-3-Hydroxy-3-methylglutaryl-CoA hydro-lyase (reversible) | 3-Methylglutaconyl-CoA [cytoplasm] + H2O [cytoplasm] + 0.155287 prot_standard [unknownCompartment3] -> HMG-CoA [cytoplasm] | several | - | - | -
(S)-3-Hydroxy-3-methylglutaryl-CoA hydro-lyase | HMG-CoA [cytoplasm] + 0.155287 prot_standard [unknownCompartment3] -> 3-Methylglutaconyl-CoA [cytoplasm] + H2O [cytoplasm] | several | - | - | -
3-hydroxyisovaleryl-CoA hydro-lyase (reversible) | 3-Methylglutaconyl-CoA [cytoplasm] + ADP [cytoplasm] + Phosphate [cytoplasm] + 0.00242471 prot-A0A8B4BWZ9 [unknownCompartment3] -> 3-Methylcrotonyl-CoA [cytoplasm] + ATP [cytoplasm] + H2CO3 [cytoplasm] | several | - | SAMN02745208_01529 | -
3-methylcrotonyl-CoA:acetyl-CoA C-acyltransferase (reversible) | 3-Methylcrotonyl-CoA [cytoplasm] + Acetyl-CoA [cytoplasm] + 8.17619 prot-A0A8B4BYB3 [unknownCompartment3] -> 5-Methyl-3-oxo-4-hexenoyl-CoA [cytoplasm] + CoA [cytoplasm] | several | - | SAMN02745208_01978 | -
3-methylcrotonyl-CoA:acetyl-CoA C-acyltransferase | 5-Methyl-3-oxo-4-hexenoyl-CoA [cytoplasm] + CoA [cytoplasm] + 0.773423 prot-A0A8B4BYB3 [unknownCompartment3] -> 3-Methylcrotonyl-CoA [cytoplasm] + Acetyl-CoA [cytoplasm] | several | - | SAMN02745208_01978 | -
Carbonic acid hydro-lyase | H2CO3 [cytoplasm] + 4.78829e-05 prot-A0A8B4BV40 [unknownCompartment3] -> CO2 [cytoplasm] + H2O [cytoplasm] | several | - | SAMN02745208_01925 | -
Carbon-dioxide:L-glutamine amido-ligase (ADP-forming, | 2 ATP [cytoplasm] + H2CO3 [cytoplasm] + H2O [cytoplasm] + L-Glutamine [cytoplasm] + 0.00406892 prot-A0A8B4BSM1 [unknownCompartment3] + 0.0122528 prot-A0A8B4BT99 [unknownCompartment3] -> 2 ADP [cytoplasm] + Carbamoylphosphate [cytoplasm] + L-Glutamate [cytoplasm] + Phosphate [cytoplasm] | several | - | SAMN02745208_00253 and SAMN02745208_00254 | -
L-Isoleucine:2-oxoglutarate aminotransferase (reversible) | 3MOP [cytoplasm] + L-Glutamate [cytoplasm] + 0.0103217 prot-A0A8B4BUZ6 [unknownCompartment3] -> 2-Oxoglutarate [cytoplasm] + L-Isoleucine [cytoplasm] | several | - | SAMN02745208_02032 | -
L-Leucine:2-oxoglutarate aminotransferase | 2-Oxoglutarate [cytoplasm] + L-Leucine [cytoplasm] + 0.0123562 prot-A0A8B4BUZ6 [unknownCompartment3] -> 4MOP [cytoplasm] + L-Glutamate [cytoplasm] | several | - | SAMN02745208_02032 | -
Acetyl-L,L-diaminopimelate aminotransferase (reversible) | L-2-Acetamido-6-oxopimelate [cytoplasm] + L-Glutamate [cytoplasm] + 0.0448114 prot-A0A8B4BRH5 [unknownCompartment3] -> 2-Oxoglutarate [cytoplasm] + N-acetyl-LL-2-6-diaminopimelate [cytoplasm] | several | - | SAMN02745208_00446 | -
L-Isoleucine:2-oxoglutarate aminotransferase | 2-Oxoglutarate [cytoplasm] + L-Isoleucine [cytoplasm] + 0.0103217 prot-A0A8B4BUZ6 [unknownCompartment3] -> 3MOP [cytoplasm] + L-Glutamate [cytoplasm] | several | - | SAMN02745208_02032 | -
L-Isoleucine:NAD+ oxidoreductase(deaminating) (reversible) | 3MOP [cytoplasm] + H+ [cytoplasm] + NADH [cytoplasm] + NH3 [cytoplasm] + 0.03988 prot-A0A8B4BVY9 [unknownCompartment3] -> H2O [cytoplasm] + L-Isoleucine [cytoplasm] + NAD [cytoplasm] | several | - | SAMN02745208_01512 | -
L-Isoleucine:NAD+ oxidoreductase(deaminating) | H2O [cytoplasm] + L-Isoleucine [cytoplasm] + NAD [cytoplasm] + 0.03988 prot-A0A8B4BVY9 [unknownCompartment3] -> 3MOP [cytoplasm] + H+ [cytoplasm] + NADH [cytoplasm] + NH3 [cytoplasm] | several | - | SAMN02745208_01512 | -
ATP:L-glutamate 5-phosphotransferase | ATP [cytoplasm] + L-Glutamate [cytoplasm] + 4.84875 prot-A0A8B4BXX9 [unknownCompartment3] -> ADP [cytoplasm] + L-Glutamyl-5-phosphate [cytoplasm] | several | - | SAMN02745208_02260 | -
L-Glutamate-5-semialdehyde:NADP+ 5-oxidoreductase (phosphorylationg) | H+ [cytoplasm] + L-Glutamyl-5-phosphate [cytoplasm] + NADPH [cytoplasm] + 0.1645 prot-A0A8B4BWS1 [unknownCompartment3] -> L-Glutamate5-semialdehyde [cytoplasm] + NADP [cytoplasm] + Phosphate [cytoplasm] | several | - | SAMN02745208_02379 | -
L-Glutamate 5-semialdehyde:NAD+ oxidoreductase | H2O [cytoplasm] + L-Glutamate5-semialdehyde [cytoplasm] + NAD [cytoplasm] + 3.79997 prot-A0A8B4BPL1 [unknownCompartment3] -> H+ [cytoplasm] + L-Glutamate [cytoplasm] + NADH [cytoplasm] | several | - | SAMN02745208_00182 | -
L-Ornithine:2-oxo-acid aminotransferase (reversible) | L-Glutamate5-semialdehyde [cytoplasm] + L-Glutamate [cytoplasm] + 2.86932 prot-A0A8B4BY58 [unknownCompartment3] -> 2-Oxoglutarate [cytoplasm] + Ornithine [cytoplasm] | several | - | SAMN02745208_02372 | -
Acetyl-L,L-diaminopimelate aminotransferase | 2-Oxoglutarate [cytoplasm] + N-acetyl-LL-2-6-diaminopimelate [cytoplasm] + 0.0665363 prot-A0A8B4BRH5 [unknownCompartment3] -> L-2-Acetamido-6-oxopimelate [cytoplasm] + L-Glutamate [cytoplasm] | several | - | SAMN02745208_00446 | -
putrescine:2-oxoglutarate aminotransferase (reversible) | 4-Aminobutanal [cytoplasm] + L-Glutamate [cytoplasm] + 4.07387 prot-A0A8B4BPQ5 [unknownCompartment3] -> 2-Oxoglutarate [cytoplasm] + Putrescine [cytoplasm] | several | - | SAMN02745208_00255 | -
L-Ornithine:2-oxo-acid aminotransferase | 2-Oxoglutarate [cytoplasm] + Ornithine [cytoplasm] + 370.512 prot-A0A8B4BY58 [unknownCompartment3] -> L-Glutamate5-semialdehyde [cytoplasm] + L-Glutamate [cytoplasm] | several | - | SAMN02745208_02372 | -
R0453 | L-Glutamate5-semialdehyde [cytoplasm] + 0.155287 prot_standard [unknownCompartment3] -> 1-Pyrroline-5-carboxylate [cytoplasm] + H2O [cytoplasm] | several | - | - | -
L-1-Pyrroline-5-carboxylate:NAD+ oxidoreductase | 1-Pyrroline-5-carboxylate [cytoplasm] + 2 H2O [cytoplasm] + NAD [cytoplasm] + 0.6335 prot-A0A8B4BPL1 [unknownCompartment3] -> H+ [cytoplasm] + L-Glutamate [cytoplasm] + NADH [cytoplasm] | several | - | SAMN02745208_00182 | -
4-Hydroxy-L-glutamate:2-oxoglutarate aminotransferase (reversible) | 4-Hydroxy-2-oxoglutarate [cytoplasm] + L-Glutamate [cytoplasm] + 0.0179979 prot-A0A8B4BZL2 [unknownCompartment3] -> 2-Oxoglutarate [cytoplasm] + 4-Hydroxy-L-glutamate [cytoplasm] | several | - | SAMN02745208_02424 | -
putrescine:2-oxoglutarate aminotransferase | 2-Oxoglutarate [cytoplasm] + Putrescine [cytoplasm] + 7.05865 prot-A0A8B4BPQ5 [unknownCompartment3] -> 4-Aminobutanal [cytoplasm] + L-Glutamate [cytoplasm] | several | - | SAMN02745208_00255 | -
4-aminobutanal:NAD+ 1-oxidoreductase | 4-Aminobutanal [cytoplasm] + H2O [cytoplasm] + NAD [cytoplasm] + 0.0608854 prot-A0A8B4BWS1 [unknownCompartment3] -> GABA [cytoplasm] + H+ [cytoplasm] + NADH [cytoplasm] | several | - | SAMN02745208_02379 | -
RXN-14209 | 4-Aminobutanal [cytoplasm] + H2O [cytoplasm] + NADP [cytoplasm] + 0.104009 prot-A0A8B4BTY1 [unknownCompartment3] -> GABA [cytoplasm] + H+ [cytoplasm] + NADPH [cytoplasm] | several | - | SAMN02745208_00509 | -
4-Hydroxy-L-glutamate:2-oxoglutarate aminotransferase (reversible) | 4-Hydroxy-2-oxoglutarate [cytoplasm] + L-Glutamate [cytoplasm] + 0.0178147 prot-A0A8B4BQM8 [unknownCompartment3] -> 2-Oxoglutarate [cytoplasm] + 4-Hydroxy-L-glutamate [cytoplasm] | several | - | SAMN02745208_00304 | -
4-Hydroxy-L-glutamate:2-oxoglutarate aminotransferase | 2-Oxoglutarate [cytoplasm] + 4-Hydroxy-L-glutamate [cytoplasm] + 0.0374491 prot-A0A8B4BZL2 [unknownCompartment3] -> 4-Hydroxy-2-oxoglutarate [cytoplasm] + L-Glutamate [cytoplasm] | several | - | SAMN02745208_02424 | -
4-Hydroxy-2-oxoglutarate glyoxylate-lyase | 4-Hydroxy-2-oxoglutarate [cytoplasm] + 0.292375 prot-A0A8B4BVD2 [unknownCompartment3] -> Glyoxylate [cytoplasm] + Pyruvate [cytoplasm] | several | - | SAMN02745208_02108 | -
4-Hydroxy-2-oxoglutarate glyoxylate-lyase (reversible) | Glyoxylate [cytoplasm] + Pyruvate [cytoplasm] + 0.0445841 prot-A0A8B4BVD2 [unknownCompartment3] -> 4-Hydroxy-2-oxoglutarate [cytoplasm] | several | - | SAMN02745208_02108 | -
Glyoxylate reductase (NADP) (reversible) | Glyoxylate [cytoplasm] + H+ [cytoplasm] + NADPH [cytoplasm] + 1.31871e-05 prot-A0A8B4BSM4 [unknownCompartment3] -> Glycolate [cytoplasm] + NADP [cytoplasm] | several | - | SAMN02745208_00988 | -
(S)-2-Hydroxy-acid:oxygen 2-oxidoreductase | Glycolate [cytoplasm] + O2 [cytoplasm] + 0.442904 prot-A0A8B4BRW1 [unknownCompartment3] + 0.450792 prot-A0A8B4BUS8 [unknownCompartment3] -> Glyoxylate [cytoplasm] + H2O2 [cytoplasm] | several | - | SAMN02745208_00786 and SAMN02745208_00787 | -
glycolaldehyde:NAD+ oxidoreductase (reversible) | Glycolate [cytoplasm] + H+ [cytoplasm] + NADH [cytoplasm] + 0.155287 prot_standard [unknownCompartment3] -> Glycolaldehyde [cytoplasm] + H2O [cytoplasm] + NAD [cytoplasm] | several | - | - | -
glycolaldehyde:NAD+ oxidoreductase | Glycolaldehyde [cytoplasm] + H2O [cytoplasm] + NAD [cytoplasm] + 0.155287 prot_standard [unknownCompartment3] -> Glycolate [cytoplasm] + H+ [cytoplasm] + NADH [cytoplasm] | several | - | - | -
Glyoxylate reductase (NADP) | Glycolate [cytoplasm] + NADP [cytoplasm] + 1.31871e-05 prot-A0A8B4BSM4 [unknownCompartment3] -> Glyoxylate [cytoplasm] + H+ [cytoplasm] + NADPH [cytoplasm] | several | - | SAMN02745208_00988 | -
pyruvate:pyruvate acetaldehydetransferase (decarboxylating); | 2 Pyruvate [cytoplasm] + 0.0873646 prot-A0A8B4BRA2 [unknownCompartment3] + 0.284481 prot-A0A8B4BTC7 [unknownCompartment3] + 0.282172 prot-A0A8B4BY59 [unknownCompartment3] -> (S)-2-Acetolactate [cytoplasm] + CO2 [cytoplasm] | several | - | SAMN02745208_00708 and SAMN02745208_02796 and SAMN02745208_00709 | -
2-Acetolactate carboxy-lyase | (S)-2-Acetolactate [cytoplasm] + 0.116498 prot-A0A8B4BX26 [unknownCompartment3] -> Acetoin [cytoplasm] + CO2 [cytoplasm] | several | - | SAMN02745208_02795 | -
(R,R)-Butane-2,3-diol:NAD+ oxidoreductase (reversible) | Acetoin [cytoplasm] + H+ [cytoplasm] + NADH [cytoplasm] + 0.0486801 prot-A0A8B4C0P0 [unknownCompartment3] -> 2-3-Butanediol [cytoplasm] + NAD [cytoplasm] | several | - | SAMN02745208_02821 | -
(R,R)-Butane-2,3-diol:NAD+ oxidoreductase | 2-3-Butanediol [cytoplasm] + NAD [cytoplasm] + 0.0470574 prot-A0A8B4C0P0 [unknownCompartment3] -> Acetoin [cytoplasm] + H+ [cytoplasm] + NADH [cytoplasm] | several | - | SAMN02745208_02821 | -
acetoin dehydrogenase | Acetoin [cytoplasm] + CoA [cytoplasm] + NAD [cytoplasm] + 0.231294 prot-A0A8B4BU27 [unknownCompartment3] -> Acetaldehyde [cytoplasm] + Acetyl-CoA [cytoplasm] + H+ [cytoplasm] + NADH [cytoplasm] | several | - | SAMN02745208_01570 | -
acetoin dehydrogenase | Acetoin [cytoplasm] + CoA [cytoplasm] + NAD [cytoplasm] + 0.727006 prot-A0A8B4BTI3 [unknownCompartment3] -> Acetaldehyde [cytoplasm] + Acetyl-CoA [cytoplasm] + H+ [cytoplasm] + NADH [cytoplasm] | several | - | SAMN02745208_01511 | -
(S)-2-Acetolactate methylmutase | (S)-2-Acetolactate [cytoplasm] + 7.48413 prot-A0A8B4BU23 [unknownCompartment3] -> 2-Oxo-3-hydroxyisovalerate [cytoplasm] | several | - | SAMN02745208_00707 | -
(R)-2,3-Dihydroxy-3-methylbutanoate:NADP+ oxidoreductase (reversible) | 2-Oxo-3-hydroxyisovalerate [cytoplasm] + H+ [cytoplasm] + NADPH [cytoplasm] + 10.6916 prot-A0A8B4BU23 [unknownCompartment3] -> 2-3-Dihydroxy-isovalerate [cytoplasm] + NADP [cytoplasm] | several | - | SAMN02745208_00707 | -
(R)-2,3-Dihydroxy-3-methylbutanoate:NADP+ oxidoreductase | 2-3-Dihydroxy-isovalerate [cytoplasm] + NADP [cytoplasm] + 0.133816 prot-A0A8B4BU23 [unknownCompartment3] -> 2-Oxo-3-hydroxyisovalerate [cytoplasm] + H+ [cytoplasm] + NADPH [cytoplasm] | several | - | SAMN02745208_00707 | -
(S)-2-Acetolactate methylmutase (reversible) | 2-Oxo-3-hydroxyisovalerate [cytoplasm] + 0.133816 prot-A0A8B4BU23 [unknownCompartment3] -> (S)-2-Acetolactate [cytoplasm] | several | - | SAMN02745208_00707 | -
2,3-Dihydroxy-3-methylbutanoate:NADP+ oxidoreductase (isomerizing) | (S)-2-Acetolactate [cytoplasm] + H+ [cytoplasm] + NADPH [cytoplasm] + 7.48413 prot-A0A8B4BU23 [unknownCompartment3] -> 2-3-Dihydroxy-isovalerate [cytoplasm] + NADP [cytoplasm] | several | - | SAMN02745208_00707 | -
2,3-Dihydroxy-3-methylbutanoate hydro-lyase | 2-3-Dihydroxy-isovalerate [cytoplasm] + 0.223014 prot-A0A8B4BS03 [unknownCompartment3] -> 3-Methyl-2-oxobutanoate [cytoplasm] + H2O [cytoplasm] | several | - | SAMN02745208_00711 | -
L-Valine:NAD+ oxidoreductase(deaminating) (reversible) | 3-Methyl-2-oxobutanoate [cytoplasm] + H+ [cytoplasm] + NADH [cytoplasm] + NH3 [cytoplasm] + 0.03988 prot-A0A8B4BVY9 [unknownCompartment3] -> H2O [cytoplasm] + L-Valine [cytoplasm] + NAD [cytoplasm] | several | - | SAMN02745208_01512 | -
L-Valine:NAD+ oxidoreductase(deaminating) | H2O [cytoplasm] + L-Valine [cytoplasm] + NAD [cytoplasm] + 0.03988 prot-A0A8B4BVY9 [unknownCompartment3] -> 3-Methyl-2-oxobutanoate [cytoplasm] + H+ [cytoplasm] + NADH [cytoplasm] + NH3 [cytoplasm] | several | - | SAMN02745208_01512 | -
L-Valine:2-oxoglutarate aminotransferase (reversible) | 3-Methyl-2-oxobutanoate [cytoplasm] + L-Glutamate [cytoplasm] + 0.0103217 prot-A0A8B4BUZ6 [unknownCompartment3] -> 2-Oxoglutarate [cytoplasm] + L-Valine [cytoplasm] | several | - | SAMN02745208_02032 | -
4-Hydroxy-L-glutamate:2-oxoglutarate aminotransferase | 2-Oxoglutarate [cytoplasm] + 4-Hydroxy-L-glutamate [cytoplasm] + 0.0370678 prot-A0A8B4BQM8 [unknownCompartment3] -> 4-Hydroxy-2-oxoglutarate [cytoplasm] + L-Glutamate [cytoplasm] | several | - | SAMN02745208_00304 | -
5-Amino-2-oxopentanoate:2-oxoglutarate aminotransferase | Imidazole-acetol-phosphate [cytoplasm] + L-Glutamate [cytoplasm] + 0.00368038 prot-A0A8B4BQI5 [unknownCompartment3] -> 2-Oxoglutarate [cytoplasm] + L-Histidinol-phosphate [cytoplasm] | several | - | SAMN02745208_00331 | -
5-Amino-2-oxopentanoate:2-oxoglutarate aminotransferase (reversible) | 2-Oxoglutarate [cytoplasm] + L-Histidinol-phosphate [cytoplasm] + 0.00368038 prot-A0A8B4BQI5 [unknownCompartment3] -> Imidazole-acetol-phosphate [cytoplasm] + L-Glutamate [cytoplasm] | several | - | SAMN02745208_00331 | -
L-Phenylalanine:2-oxoglutarate aminotransferase (reversible) | L-Glutamate [cytoplasm] + Phenylpyruvate [cytoplasm] + 0.0179979 prot-A0A8B4BZL2 [unknownCompartment3] -> 2-Oxoglutarate [cytoplasm] + L-Phenylalanine [cytoplasm] | several | - | SAMN02745208_02424 | -
L-Phenylalanine:2-oxoglutarate aminotransferase | 2-Oxoglutarate [cytoplasm] + L-Phenylalanine [cytoplasm] + 0.0374491 prot-A0A8B4BZL2 [unknownCompartment3] -> L-Glutamate [cytoplasm] + Phenylpyruvate [cytoplasm] | several | - | SAMN02745208_02424 | -
L-Phenylalanine:2-oxoglutarate aminotransferase (reversible) | L-Glutamate [cytoplasm] + Phenylpyruvate [cytoplasm] + 0.0178147 prot-A0A8B4BQM8 [unknownCompartment3] -> 2-Oxoglutarate [cytoplasm] + L-Phenylalanine [cytoplasm] | several | - | SAMN02745208_00304 | -
L-Phenylalanine:2-oxoglutarate aminotransferase | 2-Oxoglutarate [cytoplasm] + L-Phenylalanine [cytoplasm] + 0.0370678 prot-A0A8B4BQM8 [unknownCompartment3] -> L-Glutamate [cytoplasm] + Phenylpyruvate [cytoplasm] | several | - | SAMN02745208_00304 | -
L-Phenylalanine:2-oxoglutarate aminotransferase (reversible) | L-Glutamate [cytoplasm] + Phenylpyruvate [cytoplasm] + 0.0170286 prot-A0A8B4BQI5 [unknownCompartment3] -> 2-Oxoglutarate [cytoplasm] + L-Phenylalanine [cytoplasm] | several | - | SAMN02745208_00331 | -
L-Phenylalanine:2-oxoglutarate aminotransferase | 2-Oxoglutarate [cytoplasm] + L-Phenylalanine [cytoplasm] + 0.0354322 prot-A0A8B4BQI5 [unknownCompartment3] -> L-Glutamate [cytoplasm] + Phenylpyruvate [cytoplasm] | several | - | SAMN02745208_00331 | -
L-Tyrosine:2-oxoglutarate aminotransferase (reversible) | 4-Hydroxyphenylpyruvate [cytoplasm] + L-Glutamate [cytoplasm] + 0.0179979 prot-A0A8B4BZL2 [unknownCompartment3] -> 2-Oxoglutarate [cytoplasm] + L-Tyrosine [cytoplasm] | several | - | SAMN02745208_02424 | -
L-Tyrosine:2-oxoglutarate aminotransferase | 2-Oxoglutarate [cytoplasm] + L-Tyrosine [cytoplasm] + 0.00388987 prot-A0A8B4BZL2 [unknownCompartment3] -> 4-Hydroxyphenylpyruvate [cytoplasm] + L-Glutamate [cytoplasm] | several | - | SAMN02745208_02424 | -
L-Tyrosine:2-oxoglutarate aminotransferase (reversible) | 4-Hydroxyphenylpyruvate [cytoplasm] + L-Glutamate [cytoplasm] + 0.0178147 prot-A0A8B4BQM8 [unknownCompartment3] -> 2-Oxoglutarate [cytoplasm] + L-Tyrosine [cytoplasm] | several | - | SAMN02745208_00304 | -
L-Tyrosine:2-oxoglutarate aminotransferase | 2-Oxoglutarate [cytoplasm] + L-Tyrosine [cytoplasm] + 0.00385027 prot-A0A8B4BQM8 [unknownCompartment3] -> 4-Hydroxyphenylpyruvate [cytoplasm] + L-Glutamate [cytoplasm] | several | - | SAMN02745208_00304 | -
L-Tyrosine:2-oxoglutarate aminotransferase (reversible) | 4-Hydroxyphenylpyruvate [cytoplasm] + L-Glutamate [cytoplasm] + 0.0170286 prot-A0A8B4BQI5 [unknownCompartment3] -> 2-Oxoglutarate [cytoplasm] + L-Tyrosine [cytoplasm] | several | - | SAMN02745208_00331 | -
L-Tyrosine:2-oxoglutarate aminotransferase | 2-Oxoglutarate [cytoplasm] + L-Tyrosine [cytoplasm] + 0.00368038 prot-A0A8B4BQI5 [unknownCompartment3] -> 4-Hydroxyphenylpyruvate [cytoplasm] + L-Glutamate [cytoplasm] | several | - | SAMN02745208_00331 | -
D-Alanine:2-oxoglutarate aminotransferase | L-Glutamate [cytoplasm] + Pyruvate [cytoplasm] + 0.0259526 prot-A0A8B4BS58 [unknownCompartment3] -> 2-Oxoglutarate [cytoplasm] + L-Alanine [cytoplasm] | several | - | SAMN02745208_00226 | -
D-Alanine:2-oxoglutarate aminotransferase (reversible) | 2-Oxoglutarate [cytoplasm] + L-Alanine [cytoplasm] + 0.033938 prot-A0A8B4BS58 [unknownCompartment3] -> L-Glutamate [cytoplasm] + Pyruvate [cytoplasm] | several | - | SAMN02745208_00226 | -
Tetrahydrofolate:L-glutamate gamma-ligase (ADP-forming) | ATP [cytoplasm] + L-Glutamate [cytoplasm] + Tetrahydrofolate [cytoplasm] + 6.85097 prot-A0A8B4BTX3 [unknownCompartment3] -> ADP [cytoplasm] + Phosphate [cytoplasm] + THF-L-glutamate [cytoplasm] | several | - | SAMN02745208_01615 | -
7,8-dihydropteroate:L-glutamate ligase (ADP-forming) | ATP [cytoplasm] + Dihydropteroate [cytoplasm] + L-Glutamate [cytoplasm] + 6.85097 prot-A0A8B4BTX3 [unknownCompartment3] -> ADP [cytoplasm] + Dihydrofolate [cytoplasm] + Phosphate [cytoplasm] | several | - | SAMN02745208_01615 | -
5,6,7,8-Tetrahydrofolate:NADP+ oxidoreductase (reversible) | Dihydrofolate [cytoplasm] + H+ [cytoplasm] + NADPH [cytoplasm] + 0.0237143 prot-A0A8B4BRN4 [unknownCompartment3] -> NADP [cytoplasm] + Tetrahydrofolate [cytoplasm] | several | - | SAMN02745208_00024 | -
Formate:tetrahydrofolate ligase (ADP-forming) | ATP [cytoplasm] + Formate [cytoplasm] + Tetrahydrofolate [cytoplasm] + 2.75589 prot-A0A8B4BPB0 [unknownCompartment3] -> 10-Formyl-THF [cytoplasm] + ADP [cytoplasm] + Phosphate [cytoplasm] | several | - | SAMN02745208_00031 | -
glycine synthase | Glycine [cytoplasm] + NAD [cytoplasm] + Tetrahydrofolate [cytoplasm] + 0.663596 prot-A0A8B4BRE6 [unknownCompartment3] + 0.543022 prot-A0A8B4BSB3 [unknownCompartment3] + 0.717783 prot-A0A8B4BT04 [unknownCompartment3] + 0.659516 prot-A0A8B4BTI3 [unknownCompartment3] + 0.646225 prot-A0A8B4BTR5 [unknownCompartment3] + 0.650598 prot-A0A8B4BUD1 [unknownCompartment3] + 0.187467 prot-A0A8B4BX27 [unknownCompartment3] -> 5-10-Methylenetetrahydrofolate [cytoplasm] + CO2 [cytoplasm] + H+ [cytoplasm] + NADH [cytoplasm] + NH3 [cytoplasm] | several | - | SAMN02745208_01154 and SAMN02745208_01155 and SAMN02745208_01573 and SAMN02745208_01511 and SAMN02745208_00426 and SAMN02745208_01153 and SAMN02745208_01981 | -
5,10-Methylenetetrahydrofolate:glycine hydroxymethyltransferase | 5-10-Methylenetetrahydrofolate [cytoplasm] + Glycine [cytoplasm] + H2O [cytoplasm] + 2.52617 prot-A0A8B4BX43 [unknownCompartment3] -> L-Serine [cytoplasm] + Tetrahydrofolate [cytoplasm] | several | - | SAMN02745208_02001 | -
L-serine ammonia-lyase | L-Serine [cytoplasm] + 0.0145745 prot-A0A8B4BUZ8 [unknownCompartment3] + 0.0112844 prot-A0A8B4BVF3 [unknownCompartment3] -> NH3 [cytoplasm] + Pyruvate [cytoplasm] | several | - | SAMN02745208_01884 and SAMN02745208_01885 | -
pyruvate:2-oxobutanoate acetaldehydetransferase (decarboxylating | 2-Oxobutyrate [cytoplasm] + Pyruvate [cytoplasm] + 0.0436823 prot-A0A8B4BRA2 [unknownCompartment3] + 0.142241 prot-A0A8B4BTC7 [unknownCompartment3] + 0.141086 prot-A0A8B4BY59 [unknownCompartment3] -> 2-Aceto-2-hydroxybutanoate [cytoplasm] + CO2 [cytoplasm] | several | - | SAMN02745208_00708 and SAMN02745208_02796 and SAMN02745208_00709 | -
(S)-2-Aceto-2-hydroxybutanoate:NADP+ oxidoreductase (isomerizing) | 2-Aceto-2-hydroxybutanoate [cytoplasm] + 24.0481 prot-A0A8B4BU23 [unknownCompartment3] -> (R)-3-Hydroxy-3-methyl-2-oxopentanoate [cytoplasm] | several | - | SAMN02745208_00707 | -
(R)-2,3-Dihydroxy-3-methylpentanoate:NADP+ oxidoreductase (reversible) | (R)-3-Hydroxy-3-methyl-2-oxopentanoate [cytoplasm] + H+ [cytoplasm] + NADPH [cytoplasm] + 10.6916 prot-A0A8B4BU23 [unknownCompartment3] -> 2-3-Dihydroxy-3-methylvalerate [cytoplasm] + NADP [cytoplasm] | several | - | SAMN02745208_00707 | -
(R)-2,3-Dihydroxy-3-methylpentanoate:NADP+ oxidoreductase | 2-3-Dihydroxy-3-methylvalerate [cytoplasm] + NADP [cytoplasm] + 0.133816 prot-A0A8B4BU23 [unknownCompartment3] -> (R)-3-Hydroxy-3-methyl-2-oxopentanoate [cytoplasm] + H+ [cytoplasm] + NADPH [cytoplasm] | several | - | SAMN02745208_00707 | -
(S)-2-Aceto-2-hydroxybutanoate:NADP+ oxidoreductase (isomerizing) (reversible) | (R)-3-Hydroxy-3-methyl-2-oxopentanoate [cytoplasm] + 26.1161 prot-A0A8B4BU23 [unknownCompartment3] -> 2-Aceto-2-hydroxybutanoate [cytoplasm] | several | - | SAMN02745208_00707 | -
(R)-2,3-Dihydroxy-3-methylpentanoate hydro-lyase | 2-3-Dihydroxy-3-methylvalerate [cytoplasm] + 0.223014 prot-A0A8B4BS03 [unknownCompartment3] -> 3MOP [cytoplasm] + H2O [cytoplasm] | several | - | SAMN02745208_00711 | -
L-aspartate-4-semialdehyde hydro-lyase [adding pyruvate and cyclizing | L-Aspartic-4-semialdehyde [cytoplasm] + Pyruvate [cytoplasm] + 0.018368 prot-A0A8B4BRS9 [unknownCompartment3] -> 4-Hydroxy-tetrahydrodipicolinate [cytoplasm] + H2O [cytoplasm] | several | - | SAMN02745208_00075 | -
2,3,4,5-tetrahydrodipicolinate:NAD+ 4-oxidoreductase | 4-Hydroxy-tetrahydrodipicolinate [cytoplasm] + H+ [cytoplasm] + NADH [cytoplasm] + 0.385 prot-A0A8B4BQN9 [unknownCompartment3] -> H2O [cytoplasm] + NAD [cytoplasm] + tetrahydrodipicolinate [cytoplasm] | several | - | SAMN02745208_00315 | -
4-hydroxy-tetrahydrodipicolinate reductase | 4-Hydroxy-tetrahydrodipicolinate [cytoplasm] + H+ [cytoplasm] + NADPH [cytoplasm] + 0.475588 prot-A0A8B4BQN9 [unknownCompartment3] -> H2O [cytoplasm] + NADP [cytoplasm] + tetrahydrodipicolinate [cytoplasm] | several | - | SAMN02745208_00315 | -
1-Deoxy-D-xylulose-5-phosphate pyruvate-lyase (carboxylating) | Glyceraldehyde3-phosphate [cytoplasm] + Pyruvate [cytoplasm] + 0.723259 prot-A0A8B4BVZ5 [unknownCompartment3] -> 1-deoxy-D-xylulose5-phosphate [cytoplasm] + CO2 [cytoplasm] | several | - | SAMN02745208_01522 | -
1-Deoxy-D-xylulose-5-phosphate isomeroreductase (reversible) | 1-deoxy-D-xylulose5-phosphate [cytoplasm] + H+ [cytoplasm] + NADPH [cytoplasm] + 2.12035 prot-A0A8B4BQ78 [unknownCompartment3] -> 2-C-methyl-D-erythritol4-phosphate [cytoplasm] + NADP [cytoplasm] | several | - | SAMN02745208_00097 | -
CTP: 2-C-Methyl-D-erythritol 4-phosphate cytidylyltransferase | 2-C-methyl-D-erythritol4-phosphate [cytoplasm] + CTP [cytoplasm] + 0.12539 prot-A0A8B4BYL5 [unknownCompartment3] -> 4-cytidine5-diphospho-2-C-methyl-D-erythritol [cytoplasm] + PPi [cytoplasm] | several | - | SAMN02745208_02546 | -
CTP: 2-C-Methyl-D-erythritol 4-phosphate cytidylyltransferase (reversible) | 4-cytidine5-diphospho-2-C-methyl-D-erythritol [cytoplasm] + PPi [cytoplasm] + 0.12539 prot-A0A8B4BYL5 [unknownCompartment3] -> 2-C-methyl-D-erythritol4-phosphate [cytoplasm] + CTP [cytoplasm] | several | - | SAMN02745208_02546 | -
1-Deoxy-D-xylulose-5-phosphate isomeroreductase | 2-C-methyl-D-erythritol4-phosphate [cytoplasm] + NADP [cytoplasm] + 0.306893 prot-A0A8B4BQ78 [unknownCompartment3] -> 1-deoxy-D-xylulose5-phosphate [cytoplasm] + H+ [cytoplasm] + NADPH [cytoplasm] | several | - | SAMN02745208_00097 | -
ATP:nucleoside-diphosphate phosphatransferase (reversible) | ADP [cytoplasm] + CTP [cytoplasm] + 0.0201516 prot-A0A8B4BQQ2 [unknownCompartment3] -> ATP [cytoplasm] + CDP [cytoplasm] | several | - | SAMN02745208_00336 | -
ATP:CMP phosphotransferase (reversible) | ADP [cytoplasm] + CDP [cytoplasm] + 0.0655657 prot-A0A8B4BT32 [unknownCompartment3] -> ATP [cytoplasm] + CMP [cytoplasm] | several | - | SAMN02745208_00350 | -
ATP:nucleoside-diphosphate phosphatransferase | ATP [cytoplasm] + CDP [cytoplasm] + 0.0022133 prot-A0A8B4BQQ2 [unknownCompartment3] -> ADP [cytoplasm] + CTP [cytoplasm] | several | - | SAMN02745208_00336 | -
Ribonucleotide reductase: CTP | CTP [cytoplasm] + Thioredoxin [cytoplasm] + 649.528 prot-A0A8B4BXV7 [unknownCompartment3] -> H2O [cytoplasm] + Thioredoxin-disulfide [cytoplasm] + dCTP [cytoplasm] | several | - | SAMN02745208_02823 | -
TRDR | H+ [cytoplasm] + NADPH [cytoplasm] + Thioredoxin-disulfide [cytoplasm] + 0.285244 prot-A0A8B4BQD7 [unknownCompartment3] -> NADP [cytoplasm] + Thioredoxin [cytoplasm] | several | - | SAMN02745208_00562 | -
adenosine 3,5-bisphosphate,sulfite:oxidized-thioredoxin oxidoreductase | 3-phosphoadenylylsulfate [cytoplasm] + Thioredoxin [cytoplasm] + 2.44143 prot-A0A0B5X5D8 [unknownCompartment3] -> H+ [cytoplasm] + PAP [cytoplasm] + Sulfite [cytoplasm] + Thioredoxin-disulfide [cytoplasm] | several | - | SAMN02745208_03044 | -
adenosine-3',5'-bisphosphate 3'-phosphohydrolase | H2O [cytoplasm] + PAP [cytoplasm] + 0.57279 prot-A0A8B4BVN6 [unknownCompartment3] -> AMP [cytoplasm] + Phosphate [cytoplasm] | several | - | SAMN02745208_02264 | -
(2R)-phospho-3-sulfolactate synthase | H+ [cytoplasm] + Phosphoenolpyruvate [cytoplasm] + Sulfite [cytoplasm] + 0.381598 prot-A0A8B4BU14 [unknownCompartment3] -> (2R)-O-Phospho-3-sulfolactate [cytoplasm] | several | - | SAMN02745208_01559 | -
TRDR | H+ [cytoplasm] + NADPH [cytoplasm] + Thioredoxin-disulfide [cytoplasm] + 0.284501 prot-A0A8B4BUB0 [unknownCompartment3] -> NADP [cytoplasm] + Thioredoxin [cytoplasm] | several | - | SAMN02745208_00620 | -
adenosine 3,5-bisphosphate,sulfite:oxidized-thioredoxin oxidoreductase | 3-phosphoadenylylsulfate [cytoplasm] + Thioredoxin [cytoplasm] + 2.19849 prot-A0A8B4BW18 [unknownCompartment3] -> H+ [cytoplasm] + PAP [cytoplasm] + Sulfite [cytoplasm] + Thioredoxin-disulfide [cytoplasm] | several | - | SAMN02745208_01860 | -
TRDR | H+ [cytoplasm] + NADPH [cytoplasm] + Thioredoxin-disulfide [cytoplasm] + 0.30694 prot-A0A8B4BR71 [unknownCompartment3] -> NADP [cytoplasm] + Thioredoxin [cytoplasm] | several | - | SAMN02745208_00355 | -
Ribonucleotide reductase: ADP | ADP [cytoplasm] + Thioredoxin [cytoplasm] + 2.07862 prot-A0A8B4BSW8 [unknownCompartment3] -> H2O [cytoplasm] + Thioredoxin-disulfide [cytoplasm] + dADP [cytoplasm] | several | - | SAMN02745208_01158 | -
TRDR | H+ [cytoplasm] + NADPH [cytoplasm] + Thioredoxin-disulfide [cytoplasm] + 0.162262 prot-A0A8B4BYQ3 [unknownCompartment3] -> NADP [cytoplasm] + Thioredoxin [cytoplasm] | several | - | SAMN02745208_03065 | -
Ribonucleotide reductase: ADP | ADP [cytoplasm] + Thioredoxin [cytoplasm] + 1.83917 prot-A0A8B4BSZ0 [unknownCompartment3] -> H2O [cytoplasm] + Thioredoxin-disulfide [cytoplasm] + dADP [cytoplasm] | several | - | SAMN02745208_00969 | -
ATP:nucleoside-diphosphate phosphatransferase | ATP [cytoplasm] + dADP [cytoplasm] + 0.0022133 prot-A0A8B4BQQ2 [unknownCompartment3] -> ADP [cytoplasm] + dATP [cytoplasm] | several | - | SAMN02745208_00336 | -
ATP:nucleoside-diphosphate phosphatransferase (reversible) | ADP [cytoplasm] + dATP [cytoplasm] + 0.0022133 prot-A0A8B4BQQ2 [unknownCompartment3] -> ATP [cytoplasm] + dADP [cytoplasm] | several | - | SAMN02745208_00336 | -
ATP:AMP phosphotransferase (reversible) | ADP [cytoplasm] + dADP [cytoplasm] + 0.00853413 prot-A0A8B4BUX5 [unknownCompartment3] -> ATP [cytoplasm] + dAMP [cytoplasm] | several | - | SAMN02745208_01696 | -
ATP:AMP phosphotransferase | ATP [cytoplasm] + dAMP [cytoplasm] + 0.00759775 prot-A0A8B4BUX5 [unknownCompartment3] -> ADP [cytoplasm] + dADP [cytoplasm] | several | - | SAMN02745208_01696 | -
dATP:cytidine 5-phosphotransferase | Cytidine [cytoplasm] + dATP [cytoplasm] + 2.12856 prot-A0A8B4BUA5 [unknownCompartment3] -> CMP [cytoplasm] + dADP [cytoplasm] | several | - | SAMN02745208_00810 | -
dATP:uridine 5-phosphotransferase | Uridine [cytoplasm] + dATP [cytoplasm] + 2.12856 prot-A0A8B4BUA5 [unknownCompartment3] -> UMP [cytoplasm] + dADP [cytoplasm] | several | - | SAMN02745208_00810 | -
Ribonucleotide reductase: ADP | ADP [cytoplasm] + Thioredoxin [cytoplasm] + 0.861434 prot-A0A8B4BSK6 [unknownCompartment3] -> H2O [cytoplasm] + Thioredoxin-disulfide [cytoplasm] + dADP [cytoplasm] | several | - | SAMN02745208_00967 | -
Ribonucleotide reductase: GDP | GDP [cytoplasm] + Thioredoxin [cytoplasm] + 2.07862 prot-A0A8B4BSW8 [unknownCompartment3] -> H2O [cytoplasm] + Thioredoxin-disulfide [cytoplasm] + dGDP [cytoplasm] | several | - | SAMN02745208_01158 | -
pyruvate kinase (reversible) | ATP [cytoplasm] + dGDP [cytoplasm] + 0.0022133 prot-A0A8B4BQQ2 [unknownCompartment3] -> ADP [cytoplasm] + dGTP [cytoplasm] | several | - | SAMN02745208_00336 | -
dGTP triphosphohydrolase | H2O [cytoplasm] + dGTP [cytoplasm] + 0.00360292 prot-A0A8B4BVA2 [unknownCompartment3] -> Deoxyguanosine [cytoplasm] + Triphosphate [cytoplasm] | several | - | SAMN02745208_01832 | -
dGTP triphosphohydrolase (reversible) | Deoxyguanosine [cytoplasm] + Triphosphate [cytoplasm] + 0.00360292 prot-A0A8B4BVA2 [unknownCompartment3] -> H2O [cytoplasm] + dGTP [cytoplasm] | several | - | SAMN02745208_01832 | -
pyruvate kinase | ADP [cytoplasm] + dGTP [cytoplasm] + 0.0022133 prot-A0A8B4BQQ2 [unknownCompartment3] -> ATP [cytoplasm] + dGDP [cytoplasm] | several | - | SAMN02745208_00336 | -
ATP:(d)GMP phosphotransferase (reversible) | ADP [cytoplasm] + dGDP [cytoplasm] + 19.155 prot-A0A8B4BVN9 [unknownCompartment3] -> ATP [cytoplasm] + dGMP [cytoplasm] | several | - | SAMN02745208_02225 | -
ATP:(d)GMP phosphotransferase | ATP [cytoplasm] + dGMP [cytoplasm] + 0.0127963 prot-A0A8B4BVN9 [unknownCompartment3] -> ADP [cytoplasm] + dGDP [cytoplasm] | several | - | SAMN02745208_02225 | -
dGTP:uridine 5-phosphotransferase | Uridine [cytoplasm] + dGTP [cytoplasm] + 2.12856 prot-A0A8B4BUA5 [unknownCompartment3] -> UMP [cytoplasm] + dGDP [cytoplasm] | several | - | SAMN02745208_00810 | -
dGTP:cytidine 5-phosphotransferase | Cytidine [cytoplasm] + dGTP [cytoplasm] + 2.12856 prot-A0A8B4BUA5 [unknownCompartment3] -> CMP [cytoplasm] + dGDP [cytoplasm] | several | - | SAMN02745208_00810 | -
ATP:deoxyguanosine 5-phosphotransferase | ATP [cytoplasm] + Deoxyguanosine [cytoplasm] + 2.3087 prot-A0A8B4BYI4 [unknownCompartment3] -> ADP [cytoplasm] + dGMP [cytoplasm] | several | - | SAMN02745208_02510 | -
Deoxyguanosine:orthophosphate ribosyltransferase | Deoxyguanosine [cytoplasm] + Phosphate [cytoplasm] + 0.062187 prot-A0A8B4BTH8 [unknownCompartment3] -> Guanine [cytoplasm] + deoxyribose-1-phosphate [cytoplasm] | several | - | SAMN02745208_01178 | -

Subsystem: 1. Carbohydrate metabolism